479437.5 (emmamglass/PATHGENN), a genome-scale metabolic model of Eggerthella lenta DSM 2243: subsystems with one or two reactions
The model file names no subsystems; reactions are grouped by the subsystem or pathway that their identifiers have in BiGG, VMH, KEGG or MetaCyc, so a group may be only a fragment of its pathway.
The model names genes by KEGG entries, such as toc:Toce_0276. These are probably homologs, not this organism's own genes.

molybdenum cofactor biosynthesis
- Molybdopterin + ATP ⇌ 5'-O-{[({[(5aR,8R,9aR)-2-amino-4-oxo-6-sulfanyl-7-sulfido-3,5,5a,8,9a,10-hexahydro-4H-pyrano[3,2-g]pteridin-8-yl]methoxy}phosphinato)oxy]phosphinato}adenosine + PPi in the cytosol. ATP:molybdopterin adenylyltransferase (EC 2.7.7.75), encoded by toc:Toce_0276 or ele:Elen_2791 or rpne:NCTC8284_03738.
- Molybdate + H+ + 5'-O-{[({[(5aR,8R,9aR)-2-amino-4-oxo-6-sulfanyl-7-sulfido-3,5,5a,8,9a,10-hexahydro-4H-pyrano[3,2-g]pteridin-8-yl]methoxy}phosphinato)oxy]phosphinato}adenosine ⇌ Mo-molybdopterin + H2O + AMP in the cytosol. Adenylyl-Molybdopterin:Molybdate Molybdate Transferase (Amp-Forming) (EC 2.10.1.1), encoded by ele:Elen_1118 or aai:AARI_04680 or ele:Elen_2792 or lxl:KDY119_02433 or iva:Isova_2221.

N-Glycan biosynthesis
- GDP-mannose + Dolichyl phosphate + H+ ⇌ Dolichyl phosphate D-mannose + GDP in the cytosol. GDPmannose:dolichyl-phosphate O-beta-D-mannosyltransferase (EC 2.4.1.83), encoded by nph:NP_4658A or dalk:DSCA_11400 or mem:Memar_1468.

cyanate degradation
- H2CO3 + H+ ⇌ H2O + CO2 in the cytosol. Carbonic acid hydro-lyase (EC 4.2.1.1), encoded by ele:Elen_0397 or alg:AQULUS_11450.

Carbon fixation in photosynthetic organisms
- D-fructose-6-phosphate + Glyceraldehyde3-phosphate ⇌ D-Xylulose5-phosphate + D-Erythrose4-phosphate in the cytosol. Transketolase, Putative (EC 2.2.1.1), encoded by ele:Elen_1998 or ele:Elen_1997.
- D-Erythrose4-phosphate + Glycerone-phosphate ⇌ Sedoheptulose 1,7-bisphosphate in the cytosol. Sedoheptulose 1,7-Bisphosphate D-Glyceraldehyde-3-Phosphate-Lyase (EC 4.1.2.-, 4.1.2.13), encoded by ele:Elen_2983 or ele:Elen_1230.

superpathway of seleno-compound metabolism
- Selenide + O-Acetyl-L-serine ⇌ Selenocysteine + Acetate in the cytosol. O3-Acetyl-L-serine acetate-lyase (adding hydrogen sulfide) (EC 2.5.1.47), encoded by ele:Elen_2286.

Butirosin and neomycin biosynthesis
- FMN + NADPH + H+ ⇌ FMNH2 + NADP in the cytosol. FMN reductase (EC 1.5.1.-, 1.5.1.29, 1.5.1.38), encoded by mpl:Mpal_1083 or dho:Dia5BBH33_16730 or chrm:FYK34_11905 or cfon:HZU75_16575.
- NAD + FMNH2 ⇌ NADH + FMN + H+ in the cytosol. FMNH2:NAD+ oxidoreductase (EC 1.5.1.-, 1.5.1.29, 1.5.1.39), encoded by dho:Dia5BBH33_16730 or ldb:Ldb2060 or chrm:FYK34_11905 or ceh:CEW89_04060.

glycerol degradation V
- Glycerone + Phosphoenolpyruvate → Pyruvate + Glycerone-phosphate in the cytosol. Phosphoenolpyruvate:glycerone phosphotransferase (EC 2.7.1.121), encoded by ele:Elen_1229 or ele:Elen_1228.

beta-alanine biosynthesis II
- ATP + CoA + Propionate → Propionyl-CoA + PPi + AMP + H+ in the cytosol. Propionate--Coa Ligase (EC 6.2.1.1, 6.2.1.17), encoded by ele:Elen_1708 or ele:Elen_1701 or rch:RUM_09930 or ele:Elen_0706.

Tropane, piperidine and pyridine alkaloid biosynthesis
- (E)-Cinnamoyl-CoA + PLCT ⇌ (R)-Phenyllactyl-CoA + (E)-Cinnamate + H+ in the cytosol. (E)-cinnamoyl-CoA:(R)-phenyllactate CoA-transferase (EC 2.8.3.17), encoded by pcol:F1325_16665 or cby:CLM_3725.

S-methyl-5'-thioadenosine degradation III
- 5-Methylthioadenosine + H2O + H+ ⇌ 5'-Deoxy-5'-methylthioinosine + NH3 in the cytosol. S-Methyl-5'-Thioadenosine Amidohydrolase (EC 3.5.4.31), encoded by ele:Elen_2226 or apre:CNX65_14640 or ele:Elen_2834 or pta:HPL003_24345 or ngg:RG540_PA07340 or carg:RSJ17_15795.

Biosynthesis of unsaturated fatty acids
- 3-Oxostearoyl-CoA + NADPH + H+ ⇌ 3-Hydroxystearoyl-CoA + NADP in the cytosol. rxn07573 (EC 1.1.1.-), encoded by miq:B5D77_10445 or hsf:HLASA_1545 or ntd:EGO55_06310 or ele:Elen_0359 or amah:DLM_3067 or psab:PSAB_07150 or sbh:SBI_06472 or ele:Elen_1987.

Polyketide sugar unit biosynthesis
- dTDP-3-oxo-4,6-dideoxy-D-glucose + L-Glutamate ⇌ dTDP-3-amino-3,4,6-trideoxy-D-glucose + 2-Oxoglutarate in the cytosol. Dtdp-3-Amino-3,4,6-Trideoxy-D-Glucose:2-Oxoglutarate Aminotransferase (EC 2.6.1.-), encoded by plat:C6W10_35925.

Arachidonic acid metabolism
- 15(S)-HPETE + 2 GSH → Oxidized glutathione + 15(S)-HETE + H2O in the cytosol. Glutathione: 15-HPETE oxidoreductase (EC 1.11.1.9), encoded by ele:Elen_2679.
- 5(S)-HPETE + 2 GSH → 5-HETE + H2O + Oxidized glutathione in the cytosol. Glutathione: 5-HPETE oxidoreductase (EC 1.11.1.9), encoded by ele:Elen_2679.

Aminoacyl-tRNA biosynthesis
- Glu-tRNA(Gln) + H2O + ATP + L-Glutamine ⇌ Gln-tRNA(Gln) + ADP + Phosphate + L-Glutamate + H+ in the cytosol. Glu-Trna(Gln):L-Glutamine Amido-Ligase(Adp-Forming) (EC 6.3.5.7), encoded by ele:Elen_1073 or ele:Elen_1072 or ele:Elen_1074.
- Asn-tRNA(Asn) + ADP + Phosphate + L-Glutamate + 2 H+ ⇌ Asp-tRNA(Asn) + H2O + ATP + L-Glutamine in the cytosol. Asp-tRNA(Asn):L-glutamine amido-ligase (ADP-forming) (EC 6.3.5.6), encoded by ele:Elen_1073 or ele:Elen_1072 or ele:Elen_1074.

Inositol phosphate metabolism
- (+)-chiro-inositol + NAD ⇌ (2R,3R,4S,5S,6R)-2,3,4,5,6-pentahydroxycyclohexanone + NADH + H+ in the cytosol. D-Chiro-Inositol:Nad+ Oxidoreductase (EC 1.1.1.18, 1.1.1.369), encoded by agv:OJF2_43990.

Chlorocyclohexane and chlorobenzene degradation
- Chloroacetic acid + H2O ⇌ H+ + Cl- + Glycolate in the cytosol. Chloroacetic acid halidohydrolase (EC 3.8.1.2, 3.8.1.3), encoded by hhd:HBHAL_1980.

Geraniol degradation
- (2E)-5-Methylhexa-2,4-dienoyl-CoA + H2O ⇌ 3-Hydroxy-5-methylhex-4-enoyl-CoA in the cytosol. 3-hydroxy-5-methylhex-4-enoyl-CoA hydro-lyase (EC 4.2.1.-, 4.2.1.17), encoded by mphl:MPHLCCUG_01533 or aoi:AORI_2198.

unsaturated, even numbered fatty acid beta-oxidation
- 3-Hydroxybutanoyl-CoA ⇌ H2O + Crotonyl-CoA in the cytosol. Atech2 (EC 4.2.1.119, 4.2.1.17, 4.2.1.55), encoded by mphl:MPHLCCUG_01533 or aoi:AORI_2198.

Caprolactam degradation
- 2-Oxepanone + H2O → 6-Hydroxyhexanoate + H+ in the cytosol. epsilon-Caprolactone lactonohydrolase (EC 3.1.1.-, 3.1.1.17), encoded by lmoi:VV02_16325 or bcai:K788_0005715 or lmoi:VV02_08280.

Sphingolipid metabolism
- Sulfatide + H2O ⇌ Cerebroside + Sulfate + H+ in the cytosol. Sulfatide sulfohydrolase (EC 3.1.6.1, 3.1.6.8), encoded by vir:X953_15095.
- LacCer + H2O ⇌ alpha-D-Galactose + Glucocerebroside in the cytosol. R06099 (EC 3.2.1.23), encoded by ttj:TTHB032.

Steroid hormone biosynthesis
- Estrone 3-sulfate + H2O → Estrone + Sulfate + H+ in the cytosol. Estrone 3-sulfate sulfohydrolase (EC 3.1.6.1, 3.1.6.2), encoded by vir:X953_15095.

Ascorbate and aldarate metabolism
- Glucurone + 2 H2O + NAD ⇌ D-Glucarate + NADH + 3 H+ in the cytosol. D-Glucuronolactone:NAD+ oxidoreductase (EC 1.2.1.3), encoded by ele:Elen_2479 or ele:Elen_1838.
- L-Galactose + NAD ⇌ L-Galactono-1,4-lactone + NADH + H+ in the cytosol. L-Galactose:Nad+ 1-Oxidoreductase (EC 1.1.1.122, 1.1.1.316), encoded by scb:SCAB_89101 or pri:PRIO_5047.

Styrene degradation
- Acrylamide + H2O → Acrylate + NH3 in the cytosol. Acrylamidase (EC 3.5.1.4), encoded by ele:Elen_2995 or lagg:B0E33_10030 or ele:Elen_2928 or ele:Elen_0762.

dTDP-3-acetamido-alpha-D-fucose biosynthesis
- dTDP-3-amino-3,6-dideoxy-alpha-D-galactopyranose + Acetyl-CoA → dTDP-3-N-acetyl-alpha-D-fucosamine + CoA + H+ in the cytosol. acetyl-CoA:dTDP-3-amino-3,6-dideoxy-alpha-D-galactopyranose 3-N-acetyltransferase (EC 2.3.1.197), encoded by ag:AAS55721.

lactose degradation II
- 3-Ketolactose + H2O ⇌ 3-Keto-beta-D-galactose + beta-D-Glucose in the cytosol. 3-Ketolactose Hydrolase (EC 3.2.1.23), encoded by ttj:TTHB032.

Biosynthesis of ansamycins
- Aminofructose 6-phosphate + ribose-5-phosphate ⇌ Iminoerythrose 4-phosphate + Sedoheptulose7-phosphate in the cytosol. 1-deoxy-1-imino-D-erythrose 4-phosphate synthase (EC 2.2.1.1), encoded by ele:Elen_1998 or ele:Elen_1997.

Ether lipid metabolism
- Plasmenylethanolamine + H2O ⇌ 2-Acyl-1-(1-alkenyl)-sn-glycero-3-phosphate + H+ + Aminoethanol in the cytosol. R07385 (EC 3.1.4.4), encoded by hoh:Hoch_3786.

citrate lyase activation
- ATP + Dephospho-CoA ⇌ 2'-(5''-triphosphoribosyl)-3'-dephospho-CoA + Adenine in the cytosol. Atp:3'-Dephospho-Coa 5-Triphosphoribosyltransferase (EC 2.4.2.52, 2.7.8.25), encoded by auh:AWM75_07060.

Naphthalene degradation
- (2-Naphthyl)methanol + NAD ⇌ 2-Naphthaldehyde + NADH + H+ in the cytosol. Alcohol:Nad+ Oxidoreductase (EC 1.1.1.1), encoded by ele:Elen_2478.
- 1-Naphthalenemethanol + NAD ⇌ 1-Naphthaldehyde + NADH + H+ in the cytosol. 1-Hydroxymethylnaphthalene:Nad+ Oxidoreductase (EC 1.1.1.1), encoded by ele:Elen_2478.

Retinol metabolism
- Retinol + NAD ⇌ Retinal + NADH + H+ in the cytosol. Retinol Dehydrogenase (EC 1.1.1.1, 1.1.1.105), encoded by ele:Elen_2478.

iron reduction and absorption
- 2 Fe2+ [extracellular] ⇌ 2 Fe2+ [cytosol]. RXN-9458.ce, no gene assigned.

nitrate reduction I (denitrification)
- Nitrate [extracellular] + Nitrite [extracellular] ⇌ Nitrite [cytosol] + Nitrate [cytosol]. Trans-Rxn0-239.Cp, no gene assigned.

L-methionine biosynthesis IV (archaea)
- 2 Reduced-ferredoxins + 3 H+ + H2S + L-Aspartate4-semialdehyde ⇌ 2 Oxidized-ferredoxins + H2O + Homocysteine in the cytosol. rxn41427_c (EC 2.8.1.m), no gene assigned.

NAD de novo biosynthesis II (from tryptophan)
- O2 + L-Tryptophan → N-formyl-L-kynurenine in the cytosol. Indoleamine 2,3-Dioxygenase (EC 1.13.11.11, 1.13.11.52), no gene assigned.
- N-formyl-L-kynurenine + H2O ⇌ Kynurenine + Formate + H+ in the cytosol. Formylkynureninase (EC 3.5.1.9), no gene assigned.

9-decynoate biosynthesis
- Decanoate + ATP + ACP ⇌ PPi + AMP + H+ + Decanoyl-ACP in the cytosol. acyl-[acyl-carrier-protein] synthetase  (n-C10:0) (EC 6.2.1.20), no gene assigned.

Bisphenol degradation
- H2O + 4-Hydroxyphenylacetate ⇌ Acetate + Quinol in the cytosol. aryl-ester hydrolase (EC 3.1.1.-, 3.1.1.2), no gene assigned.

L-lysine biosynthesis I
- Pyruvate + L-Aspartate4-semialdehyde → Dihydrodipicolinate + 2 H2O + H+ in the cytosol. L-Aspartate-4-Semialdehyde Hydro-Lyase (Adding Pyruvate And Cyclizing) (EC 4.2.1.52), no gene assigned.

Lysine degradation
- 2-Aminoadipate 6-semialdehyde + H2O + NAD ⇌ NADH + 2 H+ + L-2-Aminoadipate in the cytosol. L-2-Aminoadipate-6-semialdehyde:NAD+ 6-oxidoreductase (EC 1.2.1.31), no gene assigned.

poly(ribitol phosphate) wall teichoic acid biosynthesis I (B. subtilis)
- Undecaprenyl diphospho N-acetyl-glucosamine + UDP-N-acetyl-D-mannosamine ⇌ N-Acetyl-beta-D-mannosaminyl-1,4-N-acetyl-D- glucosaminyldiphosphoundecaprenol + UDP in the cytosol. Udp-N-Acetyl-D-Mannosamine:N-Acetyl-Beta-D-Glucosaminyldiphosphoundecaprenol Beta-1,4-N-Acetylmannosaminyltransferase (EC 2.4.1.187), no gene assigned.

mevalonate pathway II (archaea)
- H+ + 5-phosphomevalonate → Isopentenyl phosphate + H2O + CO2 in the cytosol. phosphomevalonate decarboxylase, no gene assigned.

4-aminophenol degradation
- p-Aminophenol + H2O + H+ ⇌ NH3 + Quinol in the cytosol. benzene-1,4-diol synthase (EC 3.5.4.-), no gene assigned.

L-leucine degradation I
- NAD + CoA + 4MOP ⇌ NADH + CO2 + Isovaleryl-CoA in the cytosol. 2Keto-4Methyl-Pentanoate-Dehydrog-Rxn.M (EC 1.2.1.25), no gene assigned.

L-lysine degradation IX
- Pyruvate + L-Lysine ⇌ Allysine + L-Alanine in the cytosol. L-Lysine:Pyruvate Aminotransferase, no gene assigned.

superpathway of aromatic compound degradation via 3-oxoadipate
- H2O + Kynurenine → L-Alanine + H+ + Anthranilate in the cytosol. L-kynurenine hydrolase (EC 3.7.1.3), no gene assigned.

enterobacterial common antigen biosynthesis
- UDP-N-acetylglucosamine + Undecaprenylphosphate ⇌ UMP + Undecaprenyl diphospho N-acetyl-glucosamine in the cytosol. Udp-N-Acetyl-D-Glucosamine:Undecaprenyl-Phosphate N-Acetyl-D-Glucosamine Phosphotransferase (EC 2.7.8.33), no gene assigned.

L-lysine degradation XI (mammalian)
- H2O + Allysine + NAD(P)+ ⇌ 2 H+ + L-2-Aminoadipate + NADH-P-OR-NOP in the cytosol. L-Alpha-Aminoadipate Delta-Semialdehyde:Nad+ Oxidoreductase (EC 1.2.1.31), no gene assigned.

rubber biosynthesis
- Isopentenyldiphosphate + Farnesyldiphosphate → trans,trans,cis-Geranylgeranyl diphosphate + PPi + H+ in the cytosol. Farnesyl Diphosphate:Isopentenyl Diphosphate Farnesyl Cistransferase (EC 2.5.1.-), no gene assigned.

nitrogen fixation I (ferredoxin)
- 16 H2O + 16 ATP + N2 + 8 Reduced-ferredoxins ⇌ 16 ADP + 16 Phosphate + 2 NH3 + 6 H+ + H2 + 8 Oxidized-ferredoxins in the cytosol. NITROGENASE-RXN (EC 1.18.6.1), no gene assigned.